Peptidoglycan biosynthesis in Sneathia vaginalis
Subsystem of KBase model GCF_000973085.1, a genome-scale metabolic model of Sneathia vaginalis. It holds 5 reactions and 3 genes.
The model file names no subsystems; reactions are grouped by the subsystem or pathway that their identifiers have in BiGG, VMH, KEGG or MetaCyc, so a group may be only a fragment of its pathway.

- H2O + Bactoprenyl diphosphate → Phosphate + 2 H+ + Undecaprenylphosphate in the cytosol. Undecaprenyl-diphosphate phosphohydrolase (EC 3.6.1.27), encoded by VC03_RS00660. KEGG R05627.
- Undecaprenylphosphate + UDPMurAc(oyl-L-Ala-D-gamma-Glu-L-Lys-D-Ala-D-Ala) ⇌ UMP + MurAc(oyl-L-Ala-D-gamma-Glu-L-Lys-D-Ala-D-Ala)-diphospho- undecaprenol in the cytosol. UDPMurAc(oyl-L-Ala-D-gamma-Glu-L-Lys-D-Ala-D-Ala):undecaprenyl-phosphate phospho-N-acetylmuramoyl-pentapeptide-transferase (EC 2.7.8.13), encoded by mraY [VC03_RS00685]. KEGG R05629.
- Undecaprenylphosphate + UDP-N-acetylmuramoyl-L-alanyl-D-glutamyl-6-carboxy-L-lysyl-D-alanyl- D-alanine ⇌ UMP + Undecaprenyl-diphospho-N-acetylmuramoyl-L-alanyl-D-glutamyl-meso-2-6-diaminopimeloyl-D-alanyl-D-alanine in the cytosol. UDP-N-acetylmuramoyl-L-alanyl-gamma-D-glutamyl-meso-2,6-diaminopimeloyl-D-alanyl-D-alanine:undecaprenyl-phosphate phospho-N-acetylmuramoyl-pentapeptide-transferase (EC 2.7.8.13), encoded by mraY [VC03_RS00685]. KEGG R05630.
- UDP-N-acetylglucosamine + Undecaprenyl-diphospho-N-acetylmuramoyl-L-alanyl-D-glutamyl-meso-2-6-diaminopimeloyl-D-alanyl-D-alanine ⇌ UDP + Undecaprenyl-diphospho-N-acetylmuramoyl--N-acetylglucosamine-L-ala-D-glu-meso-2-6-diaminopimeloyl-D-ala-D-ala in the cytosol. UDP-N-acetyl-D-glucosamine:undecaprenyl-diphospho-N-acetylmuramoyl-L-alanyl-gamma-D-glutamyl-meso-2,6-diaminopimeloyl-D-alanyl-D-alanine 4-beta-N-acetylglucosaminlytransferase (EC 2.4.1.227), encoded by murG [VC03_RS00700]. KEGG R05032.
- UDP-N-acetylglucosamine + MurAc(oyl-L-Ala-D-gamma-Glu-L-Lys-D-Ala-D-Ala)-diphospho- undecaprenol ⇌ UDP + Undecaprenyl-diphospho-N-acetylmuramoyl-(N-acetylglucosamine)-L-alanyl-gamma-D-glutamyl-L-lysyl-D-alanyl-D-alanine in the cytosol. UDP-N-acetyl-D-glucosamine:N-acetyl-alpha-D-muramyl(oyl-L-Ala-gamma-D-Glu-L-Lys-D-Ala-D-Ala)-diphosphoundecaprenol 4-beta-N-acetylglucosaminlytransferase (EC 2.4.1.227), encoded by murG [VC03_RS00700]. KEGG R05662.